One subsystem of MCF7_ecModel_deletions_AcCoA (SysBioChalmers/EnzymeConstrained_humanModels), a genome-scale metabolic model of Homo sapiens: 4 reactions and 5 genes.

- 3-sulfinylpyruvic acid + H2O → pyruvate + sulfite in the mitochondria. HMR_3866, encoded by HACD1 or HACD2.
- SAM [cytosol] + THF [cytosol] + 5.00801e-05 prot_P50135 [extracellular] → 5-methyl-THF [cytosol] + SAH [cytosol]. (No1), encoded by HNMT.
- H2O + PAP → pmet_HMR_4084 in the cytosol. (arm), encoded by BPNT2 or BPNT1.
- H2O + PAPS → pmet_HMR_4187 in the cytosol. (arm), encoded by BPNT2 or BPNT1.

Subsystem: Sulfur metabolism